Sulfur metabolism in Helicobacter pylori J166
Subsystem of 102611.3 (emmamglass/Bacterial_Pathogens_GENRE_Database), a genome-scale metabolic model of Helicobacter pylori J166. It holds 4 reactions and 2 genes.
The model file names no subsystems; reactions are grouped by the subsystem or pathway that their identifiers have in BiGG, VMH, KEGG or MetaCyc, so a group may be only a fragment of its pathway.
Gene identifiers with a prefix, such as baci:B1NLA3E_19170, appear to be sequence matches in KEGG and can belong to other species.

reaction | equation | compartment | EC | gene rule | PMID
rxn16343_c: dimethyl sulfide:menaquinone oxidoreductase | Methyl sulfide + mql7 + H2O <=> DMSO + Menaquinol | cytosol | 1.8.5.3 | baci:B1NLA3E_19170 | -
rxn33222_c: 3'-Phospho-5'-Adenylyl Sulfate 3'-Phosphohydrolase | H2O + 3-phosphoadenylylsulfate => Phosphate + APS | cytosol | 3.1.3.7 | mgos:DIU38_022170 | -
rxn40040_c | 5 H2O + 8 Cytochrome c3+ + H2S2O3 <=> 2 Sulfate + 11 H+ + 8 Cytochrome c2+ | cytosol | - | - | -
rxn14057_c: Hydrogen-sulfide:ferredoxin oxidoreductase | 3 H2O + H2S + 6 Oxidizedferredoxin <=> 6 H+ + Sulfite + 6 Reducedferredoxin | cytosol | 1.8.7.1 | - | -